Caprolactam degradation in Enterobacter cloacae (strain SCF1)
Subsystem of Path2Models BMID000000141500, a genome-scale metabolic model of Enterobacter cloacae (strain SCF1). It holds 4 reactions and 7 genes.
The model assigns no subsystems; reactions are grouped by the KEGG pathway of their KEGG reaction, so a group may be only a fragment of its pathway. Arrows are two-way because the pipeline did not curate directions.

1. (3S)-3-hydroxyacyl-CoA hydro-lyase (MNXR60329_i), EC 4.2.1.17
   H2O + 2,3-didehydroadipoyl-CoA ⇌ 3-hydroxyadipyl-CoA  (intracellular)
   Genes: Entcl_2417 or Entcl_1392 or Entcl_4192

2. (S)-3-hydroxyacyl-CoA:NAD+ oxidoreductase (MNXR60328_i), EC 1.1.1.157, 1.1.1.35
   H(+) + NADH(2-) + 3-oxoadipyl-CoA(5-) ⇌ 3-hydroxyadipyl-CoA + NAD(+)  (intracellular)
   Genes: Entcl_2415 or Entcl_1392 or Entcl_4192 or MetaCyc_GH9V_2464_MONOMER

3. 6-oxohexanoate:NADP oxidoreductase (MNXR6968_i), EC 1.2.1.4, 1.2.1.63
   H2O + NADP(+) + 6-oxohexanoate ⇌ 2 H(+) + adipate(2-) + NADPH  (intracellular)
   Genes: Entcl_3789

4. epsilon-Caprolactone lactonohydrolase (MNXR15422_i), EC 3.1.1.-, 3.1.1.17
   H2O + hexano-6-lactone ⇌ H(+) + 6-hydroxyhexanoate  (intracellular)
   Genes: Entcl_0164

Genes: Entcl_2417, Entcl_1392, Entcl_4192, Entcl_2415, MetaCyc_GH9V_2464_MONOMER, Entcl_3789, Entcl_0164